Complex alcohol metabolism in Saccharomyces cerevisiae S288C
Subsystem of The Consensus Genome-Scale Metabolic Model of Yeast (hongzhonglu/digital_cell_course), a genome-scale metabolic model of Saccharomyces cerevisiae S288C. It holds 16 reactions and 14 genes.

reaction | equation | compartment | EC | gene rule | PMID
r_0062: 3-methyl-2-oxobutanoate decarboxylase | 3-methyl-2-oxobutanoate + H+ => CO2 + isobutyraldehyde | cytoplasm | 4.1.1.-, 4.1.1.1, 4.1.1.43, 4.1.1.74 | PDC6 or PDC1 or PDC5 | 12902239
r_0182: aldehyde dehydrogenase (isobutyl alcohol, NAD) | H+ + isobutyraldehyde + NADH => isobutanol + NAD | cytoplasm | 1.1.1.-, 1.1.1.1, 1.1.1.284 | ADH5 or SFA1 or ADH1 | 12702265
r_0161: alcohol acetyltransferase (isobutyl alcohol) | acetyl-CoA + isobutanol => CoA + isobutyl acetate | cytoplasm | 2.3.1.84 | ATF2 or ATF1 | 12957907
r_0184: aldehyde dehydrogenase (isobutyl alcohol, NADP) | H+ + isobutyraldehyde + NADPH => isobutanol + NADP(+) | cytoplasm | 1.1.1.2 | ADH7 or ADH6 | 11742541, 12423374
r_0064: 3-methyl-2-oxopentanoate decarboxylase | (S)-3-methyl-2-oxopentanoate + H+ => 2-methylbutanal + CO2 | cytoplasm | 4.1.1.-, 4.1.1.1, 4.1.1.43, 4.1.1.74 | THI3 or PDC6 or PDC1 or PDC5 | 12902239
r_0166: aldehyde dehydrogenase (2-methylbutanol, NAD) | 2-methylbutanal + H+ + NADH => 2-methylbutanol + NAD | cytoplasm | 1.1.1.-, 1.1.1.1, 1.1.1.284 | ADH5 or SFA1 or ADH1 | 12702265
r_0158: alcohol acetyltransferase (2-methylbutanol) | 2-methylbutanol + acetyl-CoA => 2-methylbutyl acetate + CoA | cytoplasm | 2.3.1.84 | ATF2 or ATF1 | 12957907
r_0168: aldehyde dehydrogenase (2-methylbutanol, NADP) | 2-methylbutanal + H+ + NADPH => 2-methylbutanol + NADP(+) | cytoplasm | 1.1.1.-, 1.1.1.2 | ADH7 or YPR1 or ADH6 | 12210903, 12423374
r_0159: alcohol acetyltransferase (ethanol) | acetyl-CoA + ethanol => CoA + ethyl acetate | cytoplasm | 2.3.1.84 | ATF2 or ATF1 | 12957907
r_0162: alcohol acetyltransferase (phenylethanol alcohol) | 2-phenylethanol + acetyl-CoA => CoA + phenethyl acetate | cytoplasm | 2.3.1.84 | ATF2 or ATF1 | 12957907
r_0167: aldehyde dehydrogenase (2-methylbutanol, NAD) | 2-methylbutanal + H+ + NADH => 2-methylbutanol + NAD | mitochondrion | 1.1.1.1 | ADH4 or ADH3 | 12499363
r_0179: aldehyde dehydrogenase (isoamyl alcohol, NAD) | 3-methylbutanal + H+ + NADH => isoamylol + NAD | cytoplasm | 1.1.1.-, 1.1.1.1, 1.1.1.284 | ADH5 or SFA1 or ADH1 | 12702265
r_0160: alcohol acetyltransferase (isoamyl alcohol) | acetyl-CoA + isoamylol => CoA + isoamyl acetate | cytoplasm | 2.3.1.84 | ATF2 or ATF1 | 12957907
r_0180: aldehyde dehydrogenase (isoamyl alcohol, NAD) | 3-methylbutanal + H+ + NADH => isoamylol + NAD | mitochondrion | 1.1.1.1 | ADH4 or ADH3 | 12499363
r_0181: aldehyde dehydrogenase (isoamyl alcohol, NADP) | 3-methylbutanal + H+ + NADPH => isoamylol + NADP(+) | cytoplasm | 1.1.1.2 | ADH7 or ADH6 | 11742541, 12423374
r_0183: aldehyde dehydrogenase (isobutyl alcohol, NAD) | H+ + isobutyraldehyde + NADH => isobutanol + NAD | mitochondrion | 1.1.1.1 | ADH4 or ADH3 | 12499363

Genes: PDC6, PDC1, PDC5, THI3, ATF2, ATF1, ADH5, SFA1, ADH1, ADH4, ADH3, ADH7, YPR1, ADH6